Pathway: alpha-Linolenic acid metabolism - Helicobacter pylori Sat464
KEGG pathway hpt00592
Organism: Helicobacter pylori Sat464 (Prokaryotes > Bacteria > Campylobacterota > Helicobacter)
Derived from the reference map by orthology, which does not show that the pathway is active here.
Class: Metabolism > Lipid metabolism

Reactions:
Phosphatidylcholine => (9Z,12Z,15Z)-Octadecatrienoic acid. Phosphatidylcholine + H2O <=> 1-Acyl-sn-glycero-3-phosphocholine + (9Z,12Z,15Z)-Octadecatrienoic acid (R07859, EC 3.1.1.4). Catalysed by phospholipase A1/A2: HPSAT_04265.
Phosphatidylcholine => (9Z,12Z,15Z)-Octadecatrienoic acid. Phosphatidylcholine + H2O <=> 2-Acyl-sn-glycero-3-phosphocholine + (9Z,12Z,15Z)-Octadecatrienoic acid (R07860, EC 3.1.1.32). Catalysed by phospholipase A1/A2: HPSAT_04265.
